One subsystem of GCA_013304445.1 (dienerlab/2026_strain_course), a genome-scale metabolic model of an organism or community that the file does not name: 17 reactions and 9 genes.

reaction | equation | compartment | EC | gene rule | PMID
(2R,3S)-3-methylmalate:NAD+ oxidoreductase | NAD + D-erythro-3-Methylmalate -> CO2 + NADH + 2-Oxobutyrate | cytosol | 1.1.1.85 | JAAITA010000001_1_377 | -
(S)-2-Aceto-2-hydroxybutanoate pyruvate-lyase (carboxylating) | 2-Hydroxyethyl-ThPP + 2-Oxobutyrate <-> TPP + 2-Aceto-2-hydroxybutanoate | cytosol | 2.2.1.6 | JAAITA010000001_1_379 or JAAITA010000001_1_49 | -
pyruvate:thiamin diphosphate acetaldehydetransferase (decarboxylating) | H+ + Pyruvate + TPP -> CO2 + 2-Hydroxyethyl-ThPP | cytosol | 2.2.1.6 | JAAITA010000001_1_379 or JAAITA010000001_1_49 | -
2-Acetolactate pyruvate-lyase (carboxylating) | ALCTT + TPP <-> Pyruvate + 2-Hydroxyethyl-ThPP | cytosol | 2.2.1.6 | JAAITA010000001_1_379 or JAAITA010000001_1_49 | -
pyruvate:pyruvate acetaldehydetransferase (decarboxylating) | H+ + 2 Pyruvate -> CO2 + ALCTT | cytosol | 2.2.1.6 | JAAITA010000001_1_379 or JAAITA010000001_1_49 | -
pyruvate:2-oxobutanoate acetaldehydetransferase (decarboxylating) | H+ + Pyruvate + 2-Oxobutyrate -> CO2 + 2-Aceto-2-hydroxybutanoate | cytosol | 2.2.1.6 | JAAITA010000001_1_379 or JAAITA010000001_1_49 | -
ketol-acid reductoisomerase (2-Acetolactate) | H+ + NADPH + 2-Aceto-2-hydroxybutanoate <-> NADP + 2,3-Dihydroxy-3-methylvalerate | cytosol | 1.1.1.86 | JAAITA010000016_1_22 | -
(R)-2,3-Dihydroxy-3-methylpentanoate hydro-lyase | 2,3-Dihydroxy-3-methylvalerate -> H2O + 3MOP | cytosol | 4.2.1.9 | JAAITA010000001_1_378 or JAAITA010000021_1_1 or JAAITA010000021_1_3 | -
L-Isoleucine:2-oxoglutarate aminotransferase | 2-Oxoglutarate + L-Isoleucine <-> L-Glutamate + 3MOP | cytosol | 2.6.1.42 | JAAITA010000004_1_126 | -
L-Leucine:2-oxoglutarate aminotransferase | 2-Oxoglutarate + L-Leucine <-> L-Glutamate + 4MOP | cytosol | 2.6.1.42 | JAAITA010000004_1_126 | -
L-Valine:2-oxoglutarate aminotransferase | 2-Oxoglutarate + L-Valine <-> L-Glutamate + 3-Methyl-2-oxobutanoate | cytosol | 2.6.1.42 | JAAITA010000004_1_126 | -
dihydroxy-acid dehydratase (2,3-dihydroxy-3-methylpentanoate) | 2,3-Dihydroxy-3-methylvalerate -> H2O + (R)-2-Oxo-3-methylpentanoate | cytosol | 4.2.1.9 | JAAITA010000001_1_378 or JAAITA010000021_1_1 or JAAITA010000021_1_3 | -
pyruvate:pyruvate acetaldehydetransferase (decarboxylating) | H+ + 2 Pyruvate -> CO2 + (2S)-2-hydroxy-2-methyl-3-oxobutanoate | cytosol | 2.2.1.6 | JAAITA010000001_1_379 or JAAITA010000001_1_49 | -
(S)-2-Acetolactate pyruvate-lyase (carboxylating) | TPP + (2S)-2-hydroxy-2-methyl-3-oxobutanoate <-> Pyruvate + 2-Hydroxyethyl-ThPP | cytosol | 2.2.1.6 | JAAITA010000001_1_379 or JAAITA010000001_1_49 | -
2,3-Dihydroxy-3-methylbutanoate hydro-lyase | 2,3-Dihydroxy-isovalerate -> H2O + 3-Methyl-2-oxobutanoate | cytosol | 4.2.1.9 | JAAITA010000001_1_378 or JAAITA010000021_1_1 or JAAITA010000021_1_3 | -
(R)-2-Methylmalate hydro-lyase | D-Citramalate <-> H2O + Citraconate | cytosol | 4.2.1.35 | JAAITA010000016_1_30 | -
(R)-2,3-Dihydroxy-3-methylbutanoate hydro-lyase | (2R)-2,3-dihydroxy-3-methylbutanoate -> H2O + 3-Methyl-2-oxobutanoate | cytosol | 4.2.1.9 | JAAITA010000001_1_378 or JAAITA010000021_1_1 or JAAITA010000021_1_3 | -

Subsystem: L-isoleucine biosynthesis II